Cardiolipin Biosynthesis CL(15:0/21:0/a-21:0/24:0) (SMP0300261)

Organism: Mus musculus
Category: Metabolite Pathway / Metabolic

Summary
Cardiolipin (CL) is an important component of the inner mitochondrial membrane where it constitutes about 20% of the total lipid composition. It is essential for the optimal function of numerous enzymes that are involved in mitochondrial energy metabolism (Wikipedia). Cardiolipin biosynthesis occurs mainly in the mitochondria, but there also exists an alternative synthesis route for CDP-diacylglycerol that takes place in the endoplasmic reticulum. This second route may supplement this pathway. All membrane-localized enzymes are coloured dark green in the image. First, dihydroxyacetone phosphate (or glycerone phosphate) from glycolysis is used by the cytosolic enzyme glycerol-3-phosphate dehydrogenase [NAD(+)] to synthesize sn-glycerol 3-phosphate. Second, the mitochondrial outer membrane enzyme glycerol-3-phosphate acyltransferase esterifies an acyl-group to the sn-1 position of sn-glycerol 3-phosphate to form 1-acyl-sn-glycerol 3-phosphate (lysophosphatidic acid or LPA). Third, the enzyme 1-acyl-sn-glycerol-3-phosphate acyltransferase converts LPA into phosphatidic acid (PA or 1,2-diacyl-sn-glycerol 3-phosphate) by esterifying an acyl-group to the sn-2 position of the glycerol backbone. PA is then transferred to the inner mitochondrial membrane to continue cardiolipin synthesis. Fourth, magnesium-dependent phosphatidate cytidylyltransferase catalyzes the conversion of PA into CDP-diacylglycerol. Fifth, CDP-diacylglycerol--glycerol-3-phosphate 3-phosphatidyltransferase synthesizes phosphatidylglycerophosphate (PGP). Sixth, phosphatidylglycerophosphatase and protein-tyrosine phosphatase dephosphorylates PGP to form phosphatidylglycerol (PG). Last, cardiolipin synthase catalyzes the synthesis of cardiolipin by transferring a phosphatidyl group from a second CDP-diacylglycerol to PG. It requires a divalent metal cation cofactor.

Reactions among these elements
1. Dihydroxyacetone phosphate + NADH => Glycerol 3-phosphate + NAD; enzyme: Glycerol-3-phosphate dehydrogenase [NAD(+)], cytoplasmic (Gpd1)
2. CDP-DG(15:0/15:0) + Glycerol 3-phosphate => PGP(15:0/15:0) + Cytidine monophosphate; enzyme: CDP-diacylglycerol--glycerol-3-phosphate 3-phosphatidyltransferase, mitochondrial

Proteins
Glycerol-3-phosphate dehydrogenase [NAD(+)], cytoplasmic (Gpd1, P13707); Glycerol-3-phosphate dehydrogenase [NAD(+)], cytoplasmic (Gpd1, Q5DTS5); 1-Acyl-sn-glycerol-3-phosphate acyltransferase epsilon (Agpat5, Q9D1E8); 1-acyl-sn-glycerol-3-phosphate acyltransferase epsilon (Agpat5, Q8CGN6); Phosphatidate cytidylyltransferase 2 (Cds2, Q99L43); Phosphatidate cytidylyltransferase 2 (Cds2, Q6NSU1); CDP-diacylglycerol--glycerol-3-phosphate 3-phosphatidyltransferase, mitochondrial (Pgs1, Q8BHF7); CDP-diacylglycerol--glycerol-3-phosphate 3-phosphatidyltransferase, mitochondrial (Pgs1, Q8R4R7); Phosphatidylglycerophosphatase and protein-tyrosine phosphatase 1 (Ptpmt1, Q66GT5); Phosphatidylglycerophosphatase and protein-tyrosine phosphatase 1 (Ptpmt1, Q9D622); Glycerol-3-phosphate acyltransferase; Cardiolipin synthase

Genes in the diagram
Gpam, Crls1

Metabolites
CDP-DG(15:0/15:0); Coenzyme A; Cytidine monophosphate; Cytidine triphosphate; Dihydroxyacetone phosphate; Glycerol 3-phosphate; Hydrogen Ion; LysoPA(15:0/0:0); NAD; NADH; Oleoyl-CoA; PA(15:0/15:0); PG(16:0/16:0); PGP(15:0/15:0); Phosphate; Pyrophosphate; Tetradecanoyl-CoA ; Water

References
PMID 3027100, PMID 3755721, PMID 3015943, PMID 1721057, PMID 16682971, PMID 16141072